D-Amino acid metabolism - Mesorhizobium sp. J8
KEGG pathway mesj00470
Organism: Mesorhizobium sp. J8 (Prokaryotes > Bacteria > Alphaproteobacteria > Mesorhizobium)
The steps and any description are KEGG's general ones. This genome's genes are matched to them by orthology.
Class: Metabolism > Metabolism of other amino acids

## Hydroxyproline degradation, trans-4-hydroxy-L-proline => 2-oxoglutarate (module M00948, partly present)
(1) Hydroxyproline <=> cis-4-Hydroxy-D-proline (R03296, EC 5.1.1.8). Catalysed by 4-hydroxyproline epimerase: MJ8_60390.
(2) cis-4-Hydroxy-D-proline => 1-Pyrroline-4-hydroxy-2-carboxylate. Reaction R11428. No gene is listed for this step.
(3) 1-Pyrroline-4-hydroxy-2-carboxylate => 2,5-Dioxopentanoate. 1-Pyrroline-4-hydroxy-2-carboxylate + H2O <=> 2,5-Dioxopentanoate + Ammonia (R02280, EC 3.5.4.22). Catalysed by 1-pyrroline-4-hydroxy-2-carboxylate deaminase: MJ8_17770, MJ8_60410.
(4) 2,5-Dioxopentanoate => 2-Oxoglutarate. Reaction R00264. No gene is listed for this step.

## Further reactions
  D-Arginine => 5-Guanidino-2-oxopentanoate. D-Arginine + Acceptor + H2O <=> 5-Guanidino-2-oxopentanoate + Ammonia + Reduced acceptor (R11018, EC 1.4.99.6). Catalysed by D-arginine dehydrogenase: MJ8_39300.
  D-Ornithine <=> 5-Amino-2-oxopentanoic acid. D-Ornithine + 2-Oxo acid <=> 5-Amino-2-oxopentanoic acid + D-Amino acid (R02459, EC 2.6.1.21). Catalysed by D-alanine transaminase: MJ8_33510.
  D-Arginine <=> 5-Guanidino-2-oxopentanoate. D-Arginine + 2-Oxo acid <=> 5-Guanidino-2-oxopentanoate + D-Amino acid (R02924, EC 2.6.1.21). Catalysed by D-alanine transaminase: MJ8_33510.
  L-Arginine <=> D-Arginine (R00567, EC 5.1.1.10). Catalysed by amino-acid racemase: MJ8_60920.
  L-Alanine <=> D-Alanine (R00401, EC 5.1.1.1). Catalysed by alanine racemase: MJ8_60560.
  D-Alanine <=> Pyruvate. D-Alanine + 2-Oxoglutarate <=> Pyruvate + D-Glutamate (R01148, EC 2.6.1.21). Catalysed by D-alanine transaminase: MJ8_33510.
  D-Alanine => D-Alanyl-D-alanine. ATP + 2 D-Alanine <=> ADP + Orthophosphate + D-Alanyl-D-alanine (R01150, EC 6.3.2.4). Catalysed by D-alanine-D-alanine ligase: MJ8_14260, MJ8_17940, MJ8_42700.
  D-Alanine <=> Pyruvate. D-Amino acid + Pyruvate <=> 2-Oxo acid + D-Alanine (R01344, EC 2.6.1.21). Catalysed by D-alanine transaminase: MJ8_33510.
  L-Aspartate <=> D-Aspartate (R00491, EC 5.1.1.13). Catalysed by aspartate racemase: MJ8_12890, MJ8_17680.
  L-Glutamine <=> D-Glutamine (R00579, EC 5.1.1.10). Catalysed by amino-acid racemase: MJ8_60920.
  D-Glutamine => D-Glutamate. D-Glutamine + H2O <=> D-Glutamate + Ammonia (R01579, EC 3.5.1.2). Catalysed by glutaminase: MJ8_32100; phosphoribosylformylglycinamidine synthase subunit PurQ / glutaminase: MJ8_36450.
  D-Glutamate => UDP-N-acetylmuramoyl-L-alanyl-D-glutamate. ATP + UDP-N-acetylmuramoyl-L-alanine + D-Glutamate <=> ADP + Orthophosphate + UDP-N-acetylmuramoyl-L-alanyl-D-glutamate (R02783, EC 6.3.2.9). Catalysed by UDP-N-acetylmuramoylalanine--D-glutamate ligase: MJ8_42750.
  N-Acetyl-D-glutamate <=> N-Acetyl-L-glutamate (R13097, EC 5.1.1.25). Catalysed by L-Ala-D/L-Glu epimerase / N-acetyl-D-glutamate racemase: MJ8_36000.
  L-Glutamate <=> D-Glutamate (R00260, EC 5.1.1.3). Catalysed by glutamate racemase: MJ8_36640.
  L-Serine <=> D-Serine (R00589, EC 5.1.1.10). Catalysed by amino-acid racemase: MJ8_60920.
  L-Ornithine <=> D-Ornithine (R00672, EC 5.1.1.10). Catalysed by amino-acid racemase: MJ8_60920.
  D-Phenylalanine => Phenylpyruvate. D-Phenylalanine + H2O + Quinone <=> Phenylpyruvate + Ammonia + Hydroquinone (R01374, EC 1.4.5.1). Catalysed by D-amino-acid dehydrogenase: MJ8_00280, MJ8_09270, MJ8_57750, MJ8_60530.
  D-Phenylalanine <=> Phenylpyruvate. D-Phenylalanine + 2-Oxoglutarate <=> Phenylpyruvate + D-Glutamate (R01582, EC 2.6.1.21). Catalysed by D-alanine transaminase: MJ8_33510.
  L-Cysteine <=> D-Cysteine (R00903, EC 5.1.1.10). Catalysed by amino-acid racemase: MJ8_60920.
  L-Proline <=> D-Proline (R01255, EC 5.1.1.4). Catalysed by proline racemase: MJ8_57820.
  LL-2,6-Diaminoheptanedioate <=> meso-2,6-Diaminoheptanedioate (R02735, EC 5.1.1.7). Catalysed by diaminopimelate epimerase: MJ8_62680.
  meso-2,6-Diaminoheptanedioate => L-Lysine. meso-2,6-Diaminoheptanedioate <=> L-Lysine + CO2 (R00451, EC 4.1.1.20). Catalysed by diaminopimelate decarboxylase: MJ8_57150.
  L-Lysine <=> D-Lysine (R00460, EC 5.1.1.10). Catalysed by amino-acid racemase: MJ8_60920.
  D-Lysine => 6-Amino-2-oxohexanoate. D-Lysine + 2-Oxo acid <=> 6-Amino-2-oxohexanoate + D-Amino acid (R02851, EC 2.6.1.21). Catalysed by D-alanine transaminase: MJ8_33510.
